Clostridium difficile 630 (csbl/Jenior_CdifficileGENRE_2021): Naphthalene degradation
Organism: Clostridioides difficile 630
8 reactions and 6 genes.
The model file names no subsystems; reactions are grouped by the subsystem or pathway that their identifiers have in BiGG, VMH, KEGG or MetaCyc, so a group may be only a fragment of its pathway.

- H2O + NAD + 3-Methylsalicylaldehyde ⇌ NADH + 2 H+ + 3-Methylsalicylate in the cytosol. 3-methylsalicylaldehyde dehydrogenase (EC 1.2.1.-), encoded by 272563.8.peg.3377.
- Fumarate + 2-Methylnaphthalene → Naphthyl-2-methyl-succinic acid in the cytosol. naphthyl-2-methylsuccinate synthase (EC 4.1.99.-), encoded by 272563.8.peg.295.
- NAD + (2-Naphthyl)methanol ⇌ NADH + H+ + 2-Naphthaldehyde in the cytosol. (2-naphthyl)methanol:NAD+ oxidoreductase (EC 1.1.1.1), encoded by 272563.8.peg.3111 or 272563.8.peg.3150 or 272563.8.peg.3249 or 272563.8.peg.354.
- H2O + NAD + 2-Naphthaldehyde ⇌ NADH + 2 H+ + 2-Naphthoic acid in the cytosol. 2-naphthaldehyde dehydrogenase (EC 1.2.1.-), encoded by 272563.8.peg.3377.
- H2O + NAD + Salicylaldehyde ⇌ NADH + 2 H+ + SALC in the cytosol. salicylaldehyde:NAD+ oxidoreductase (EC 1.2.1.-, 1.2.1.65), encoded by 272563.8.peg.3377.
- NAD + 1-Naphthalenemethanol ⇌ NADH + H+ + 1-Naphthaldehyde in the cytosol. 1-hydroxymethylnaphthalene:NAD+ oxidoreductase (EC 1.1.1.1), encoded by 272563.8.peg.3111 or 272563.8.peg.3150 or 272563.8.peg.3249 or 272563.8.peg.354.
- H2O + NAD + 1-Naphthaldehyde ⇌ NADH + 2 H+ + 1-Naphthoic acid in the cytosol. 1-naphthaldehyde dehydrogenase (EC 1.2.1.-), encoded by 272563.8.peg.3377.
- H2O + NAD + 4-Hydroxymethylsalicylaldehyde ⇌ NADH + 2 H+ + 4-Hydroxymethylsalicylate in the cytosol. 4-hydroxymethylsalicyaldehyde dehydrogenase (EC 1.2.1.-), encoded by 272563.8.peg.3377.